1944646.3 (emmamglass/ProbioticsAndWomensHealth): Vitamin B6 metabolism
Organism: Phoenicibacter congonensis
5 reactions and 3 genes.
The model file names no subsystems; reactions are grouped by the subsystem or pathway that their identifiers have in BiGG, VMH, KEGG or MetaCyc, so a group may be only a fragment of its pathway.
Identifiers like fro:AALO17_17520 are KEGG genes, often of other species, which seem to stand in for this genome's matching genes.

- 4-(Phosphonooxy)-threonine + H2O → 4-Hydroxy-L-threonine + Phosphate in the cytosol. O-Phospho-4-hydroxy-L-threonine phospho-lyase (adding water) (EC 4.2.3.1), encoded by fro:AALO17_17520.
- Pyridoxal + ATP ⇌ Pyridoxal phosphate + ADP + H+ in the cytosol. Rxnbwi-11.D (EC 2.7.1.35), encoded by eyy:EGYY_28250.
- Pyridoxol + ATP ⇌ Pyridoxine phosphate + ADP + H+ in the cytosol. 2.7.1.35 (Plastidal) (EC 2.7.1.-), encoded by eyy:EGYY_28250.
- PM + ATP ⇌ Pyridoxamine phosphate + ADP + H+ in the cytosol. 2.7.1.35 (Plastidal), encoded by eyy:EGYY_28250.
- 4-(Phosphonooxy)-threonine + 2-Oxoglutarate ⇌ 2-Oxo-3-hydroxy-4-phosphobutanoate + L-Glutamate in the cytosol. O-Phospho-4-hydroxy-L-threonine:2-oxoglutarate aminotransferase (EC 2.6.1.52), encoded by bpro:PMF13cell1_04617.

Genes: fro:AALO17_17520, eyy:EGYY_28250, bpro:PMF13cell1_04617